De Novo Triacylglycerol Biosynthesis TG(14:1(9Z)/18:0/22:5(7Z,10Z,13Z,16Z,19Z)) (SMP0020717, PW021592)

Organism: Homo sapiens
Category: Metabolic

Steps:
1. NADH + Dihydroxyacetone phosphate + Hydrogen Ion => NAD + Glycerol 3-phosphate; enzyme: Glycerol-3-phosphate dehydrogenase [NAD(+)], cytoplasmic (GPD1)
2. Myristoleoyl-CoA + Glycerol 3-phosphate => Coenzyme A + LPA(14:1(9Z)/0:0); enzyme: Glycerol-3-phosphate acyltransferase 1, mitochondrial (GPAM)
3. Stearoyl-CoA + LPA(14:1(9Z)/0:0) => Coenzyme A + PA(14:1(9Z)/18:0); enzyme: 1-acyl-sn-glycerol-3-phosphate acyltransferase alpha (AGPAT1)
4. Water + PA(14:1(9Z)/18:0) => DG(14:1(9Z)/18:0/0:0) + Phosphate; enzyme: Phosphatidate phosphatase LPIN1 (LPIN1)
5. Clupanodonoyl-CoA + DG(14:1(9Z)/18:0/0:0) => Coenzyme A + TG(14:1(9Z)/18:0/22:5(7Z,10Z,13Z,16Z,19Z)); enzyme: Diacylglycerol O-acyltransferase 1 (DGAT1)

Linked pathways:
Glycolysis via Dihydroxyacetone phosphate

Proteins:
Glycerol-3-phosphate acyltransferase 1, mitochondrial (GPAM, Q9HCL2); Glycerol-3-phosphate dehydrogenase [NAD(+)], cytoplasmic (GPD1, P21695); 1-acyl-sn-glycerol-3-phosphate acyltransferase alpha (AGPAT1, Q99943); Diacylglycerol O-acyltransferase 1 (DGAT1, O75907); Phosphatidate phosphatase LPIN1 (LPIN1, Q14693)

Metabolites:
Clupanodonoyl-CoA; Coenzyme A; DG(14:1(9Z)/18:0/0:0); Dihydroxyacetone phosphate; Glycerol 3-phosphate; Hydrogen Ion; LPA(14:1(9Z)/0:0); Myristoleoyl-CoA; NAD; NADH; PA(14:1(9Z)/18:0); Phosphate; Stearoyl-CoA; TG(14:1(9Z)/18:0/22:5(7Z,10Z,13Z,16Z,19Z)); Water

Description:
A triglyceride (TG, triacylglycerol, TAG, or triacylglyceride) is an ester derived from glycerol and three fatty acids. Triglycerides are the main constituents of body fat in humans and other animals, as well as vegetable fat. They are also present in the blood to enable the bidirectional transference of adipose fat and blood glucose from the liver, and are a major component of human skin oils. (Wikipedia) De novo biosynthesis of triglycerides is also known as the phosphatidic acid pathway, and it is mainly associated with the liver and adipose tissue. All membrane-localized enzymes are coloured dark green in the image. First, dihydroxyacetone phosphate (or glycerone phosphate) from glycolysis is used by the cytosolic enzyme glycerol-3-phosphate dehydrogenase [NAD(+)] to synthesize sn-glycerol 3-phosphate. Second, the mitochondrial outer membrane enzyme glycerol-3-phosphate acyltransferase esterifies an acyl-group to the sn-1 position of sn-glycerol 3-phosphate to form 1-acyl-sn-glycerol 3-phosphate (lysophosphatidic acid or LPA). The next three steps are localized to the endoplasmic reticulum membrane. The enzyme 1-acyl-sn-glycerol-3-phosphate acyltransferase converts LPA into phosphatidic acid (1,2-diacyl-sn-glycerol 3-phosphate) by esterifying an acyl-group to the sn-2 position of the glycerol backbone. Next, magnesium-dependent phosphatidate phosphatase catalyzes the conversion of phosphatidic acid into diacylglycerol. Last, the enzyme diacylglycerol O-acyltransferase synthesizes triacylglycerol from diacylglycerol and a fatty acyl-CoA.

References:
PMID 18238778, PMID 21873652, PMID 16214399, PMID 8944226, PMID 24549054, PMID 7772607, PMID 14702039, PMID 17974005